aromatic biogenic amine degradation (bacteria) in an organism or community that the file does not name
Subsystem of TRUNC_070 (petemeng/metagenomics-best-practices), a genome-scale metabolic model of an organism or community that the file does not name. It holds 24 reactions and 1 gene.

1. 2,5-dioxopentanoate:NADP+ 5-oxidoreductase (rxn00196_c0), EC 1.2.1.3
   H2O + NADP + 2,5-Dioxopentanoate <=> 2 H+ + NADPH + 2-Oxoglutarate  (cytosol)
   Genes: TRUNC_070__k141_48685_4
   KEGG R00264; MetaNetX MNXR106443

2. Acetaldehyde:NAD+ oxidoreductase (rxn00506_c0), EC 1.2.1.3
   H2O + NAD + Acetaldehyde => 2 H+ + NADH + Acetate  (cytosol)
   Genes: TRUNC_070__k141_48685_4
   KEGG R00710; MetaNetX MNXR95749

3. 3-aminopropanal:NAD+ oxidoreductase (rxn00653_c0), EC 1.2.1.3
   2 H+ + NADH + beta-Alanine <=> H2O + NAD + 3-Aminopropanal  (cytosol)
   Genes: TRUNC_070__k141_48685_4
   KEGG R00904; MetaNetX MNXR95748

4. D-Glyceraldehyde:NAD+ oxidoreductase (rxn01286_c0), EC 1.2.1.3
   H2O + NAD + D-Glyceraldehyde => 2 H+ + NADH + Glycerate  (cytosol)
   Genes: TRUNC_070__k141_48685_4
   KEGG R01752; MetaNetX MNXR100310

5. 4-Aminobutyraldehyde:NAD+ oxidoreductase (rxn01459_c0), EC 1.2.1.3
   H2O + NADP + 4-Aminobutanal => 2 H+ + NADPH + GABA  (cytosol)
   Genes: TRUNC_070__k141_48685_4
   KEGG R01986; MetaNetX MNXR94991

6. 4-aminobutanal:NAD+ 1-oxidoreductase (rxn01851_c0), EC 1.2.1.3
   H2O + NAD + 4-Aminobutanal => 2 H+ + NADH + GABA  (cytosol)
   Genes: TRUNC_070__k141_48685_4
   KEGG R02549; MetaNetX MNXR95191

7. Indole-3-acetaldehyde:NAD+ oxidoreductase (rxn01937_c0), EC 1.2.1.3
   H2O + NAD + Indoleacetaldehyde <=> 2 H+ + NADH + Indoleacetate  (cytosol)
   Genes: TRUNC_070__k141_48685_4
   KEGG R02678; MetaNetX MNXR95744

8. 4-Hydroxyphenylacetaldehyde:NAD+ oxidoreductase (rxn01943_c0), EC 1.2.1.29
   H2O + NAD + 4-Hydroxyphenylacetaldehyde <=> 2 H+ + NADH + 4-Hydroxyphenylacetate  (cytosol)
   Genes: TRUNC_070__k141_48685_4
   MetaNetX MNXR95004

9. 2-Propyn-1-al:NAD+ oxidoreductase (rxn02106_c0), EC 1.2.1.3
   H2O + NAD + 2-Propyn-1-al <=> 2 H+ + NADH + Propynoate  (cytosol)
   Genes: TRUNC_070__k141_48685_4
   KEGG R02940; MetaNetX MNXR107839

10. D-Glucuronolactone:NAD+ oxidoreductase (rxn02122_c0), EC 1.2.1.3
   2 H2O + NAD + Glucurone => 3 H+ + NADH + D-Glucarate  (cytosol)
   Genes: TRUNC_070__k141_48685_4
   KEGG R02957; MetaNetX MNXR95753

11. 4-Trimethylammoniobutanal:NAD+ 1-oxidoreductase (rxn02350_c0), EC 1.2.1.3
   H2O + NAD + 4-Trimethylammoniobutanal <=> 2 H+ + NADH + gamma-butyrobetaine  (cytosol)
   Genes: TRUNC_070__k141_48685_4
   KEGG R03283; MetaNetX MNXR108074

12. 3,4-Dihydroxyphenylacetaldehyde:NAD+ oxidoreductase (rxn02364_c0), EC 1.2.1.3
   H2O + NAD + Protocatechuatealdehyde <=> 2 H+ + NADH + Homoprotocatechuate  (cytosol)
   Genes: TRUNC_070__k141_48685_4
   KEGG R03300; MetaNetX MNXR94831

13. (S)-Methylmalonate semialdehyde:NAD+ oxidoreductase (rxn02729_c0), EC 1.2.1.3
   H2O + NAD + 3-Oxo-2-methylpropanoate <=> 2 H+ + NADH + Methylmalonate  (cytosol)
   Genes: TRUNC_070__k141_48685_4

14. Imidazole acetaldehyde:NAD+ oxidoreductase (rxn02853_c0), EC 1.2.1.3
   H2O + NAD + Imidazole acetaldehyde <=> 2 H+ + NADH + 4-Imidazoleacetate  (cytosol)
   Genes: TRUNC_070__k141_48685_4
   KEGG R04065; MetaNetX MNXR95745

15. 3alpha,7alpha-Dihydroxy-5beta-cholestan-26-al:NAD+ oxidoreductase (rxn03106_c0), EC 1.2.1.3
   H2O + NAD + 3alpha,7alpha-Dihydroxy-5beta-cholestan-26-al <=> 2 H+ + NADH + 3alpha,7alpha-Dihydroxy-5beta-cholestanate  (cytosol)
   Genes: TRUNC_070__k141_48685_4
   KEGG R04506; MetaNetX MNXR108934

16. 3,4-Dihydroxymandelaldehyde:NAD+ oxidoreductase (rxn03335_c0), EC 1.2.1.3
   H2O + NAD + 3,4-Dihydroxymandelaldehyde <=> 2 H+ + NADH + Dihydroxymandelic acid  (cytosol)
   Genes: TRUNC_070__k141_48685_4
   KEGG R04882; MetaNetX MNXR109188

17. 3-Methoxy-4-hydroxyphenylglycolaldehyde:NAD+ oxidoreductase (rxn03343_c0), EC 1.2.1.3
   H2O + NAD + 3-Methoxy-4-hydroxyphenylglycolaldehyde <=> 2 H+ + NADH + Vanillylmandelic acid  (cytosol)
   Genes: TRUNC_070__k141_48685_4
   KEGG R04891; MetaNetX MNXR109196

18. 5-Hydroxyindoleacetaldehyde:NAD+ oxidoreductase (rxn03354_c0), EC 1.2.1.3
   H2O + NAD + 5-Hydroxyindoleacetaldehyde <=> 2 H+ + NADH + 5-Hydroxyindoleacetate  (cytosol)
   Genes: TRUNC_070__k141_48685_4
   KEGG R04903; MetaNetX MNXR109205

19. N4-Acetylaminobutanal:NAD+ oxidoreductase (rxn03423_c0), EC 1.2.1.3
   H2O + NAD + N4-Acetylaminobutanal <=> 2 H+ + NADH + 4-Acetamidobutanoate  (cytosol)
   Genes: TRUNC_070__k141_48685_4
   KEGG R05050; MetaNetX MNXR101805

20. Chloroacetaldehyde:NAD+ oxidoreductase (rxn03598_c0), EC 1.2.1.4
   H2O + NAD + 2-Chloroethanal <=> 2 H+ + NADH + Chloroacetic acid  (cytosol)
   Genes: TRUNC_070__k141_48685_4
   KEGG R05286; MetaNetX MNXR109457

21. Aldehyde:NAD+ oxidoreductase (rxn04234_c0), EC 1.2.1.3
   H2O + NAD + Perillaldehyde <=> 2 H+ + NADH + Perillic acid  (cytosol)
   Genes: TRUNC_070__k141_48685_4
   KEGG R06366; MetaNetX MNXR110183

22. 1-octanal dehydrogenase (NAD+) (rxn09975_c0), EC 1.2.1.3
   H2O + NAD + octanal <=> 2 H+ + NADH + octanoate  (cytosol)
   Genes: TRUNC_070__k141_48685_4
   MetaNetX MNXR95760

23. fatty aldehyde dehydrogenase (rxn19124_c0), EC 1.2.1.3
   H2O + NAD + 1-Octanal <=> 2 H+ + NADH + octanoate  (cytosol)
   Genes: TRUNC_070__k141_48685_4

24. 3-Butyn-1-al:NAD+ oxidoreductase (rxn33160_c0), EC 1.2.1.3
   H2O + NAD + 3-Butyn-1-al <=> 2 H+ + NADH + 3-Butynoate  (cytosol)
   Genes: TRUNC_070__k141_48685_4